One subsystem of MGYG000318321.gff (ParkinsonLab/ChickenGIT_modeling), a genome-scale metabolic model of an organism or community that the file does not name: 4 reactions and 1 gene.

- D-glucose-6-phosphate <=> D-fructose-6-phosphate in the cytosol. D-glucose-6-phosphate aldose-ketose-isomerase (EC 5.3.1.9), encoded by MGYG000318321_31_9973_11334.
- beta-D-Glucose 6-phosphate <=> D-fructose-6-phosphate in the cytosol. beta-D-Glucose 6-phosphate ketol-isomerase (EC 5.3.1.9), encoded by MGYG000318321_31_9973_11334.
- D-glucose-6-phosphate <=> beta-D-Glucose 6-phosphate in the cytosol. alpha-D-Glucose 6-phosphate ketol-isomerase (EC 5.3.1.9), encoded by MGYG000318321_31_9973_11334.
- 6-O-phosphonato-alpha-D-glucopyranose <=> 6-O-phosphonato-beta-D-fructofuranose in the cytosol. alpha-D-Glucose 6-phosphate ketol-isomerase (EC 5.3.1.9), encoded by MGYG000318321_31_9973_11334.

Subsystem: sucrose biosynthesis III